1263760.3 (emmamglass/PATHGENN): One carbon pool by folate
Organism: Mycoplasmoides pneumoniae 85138
10 reactions and 6 genes.
The model file names no subsystems; reactions are grouped by the subsystem or pathway that their identifiers have in BiGG, VMH, KEGG or MetaCyc, so a group may be only a fragment of its pathway.
Gene identifiers with a prefix, such as mpn:MPN017, appear to be sequence matches in KEGG and can belong to other species.

1. Methenyltetrahydrofolate Cyclohydrolase, EC 3.5.4.9
   10-Formyltetrahydrofolate + H+ <=> H2O + 5-10-Methenyltetrahydrofolate  (cytosol)
   Genes: mpn:MPN017

2. Methylenetetrahydrofolate Dehydrogenase (Nadp+), EC 1.5.1.5
   NADPH + 5-10-Methenyltetrahydrofolate <=> 5-10-Methylenetetrahydrofolate + NADP  (cytosol)
   Genes: mpn:MPN017

3. 10-Formyltetrahydrofolate:L-methionyl-tRNA N-formyltransferase, EC 2.1.2.9
   L-Methionyl-tRNA + 10-Formyltetrahydrofolate <=> N-Formylmethionyl-tRNA + H+ + Tetrahydrofolate  (cytosol)
   Genes: thef:E1B22_08265 or mpn:MPN543

4. 5,6,7,8-Tetrahydrofolate:Nadp+ Oxidoreductase, EC 1.5.1.3
   Folate + 2 NADPH + 2 H+ <=> Tetrahydrofolate + 2 NADP  (cytosol)
   Genes: miw:EER00_00670 or mpn:MPN321

5. 5,6,7,8-tetrahydrofolate:NADP+ oxidoreductase, EC 1.5.1.3
   NADP + Tetrahydrofolate <=> NADPH + H+ + Dihydrofolate  (cytosol)
   Genes: miw:EER00_00670 or mpn:MPN321

6. Dihydrofolate:NAD+ oxidoreductase, EC 1.5.1.3
   Dihydrofolate + NAD <=> NADH + H+ + Folate  (cytosol)
   Genes: miw:EER00_00670 or mpn:MPN321

7. 5,6,7,8-Tetrahydrofolate:NAD+ oxidoreductase, EC 1.5.1.3
   2 NAD + Tetrahydrofolate <=> 2 NADH + 2 H+ + Folate  (cytosol)
   Genes: miw:EER00_00670 or mpn:MPN321

8. Dihydrofolate:NADP+ oxidoreductase, EC 1.5.1.3
   NADP + Dihydrofolate <=> NADPH + H+ + Folate  (cytosol)
   Genes: miw:EER00_00670 or mpn:MPN321

9. 5,6,7,8-Tetrahydrofolate:NAD+ oxidoreductase, EC 1.5.1.3
   NADH + H+ + Dihydrofolate <=> NAD + Tetrahydrofolate  (cytosol)
   Genes: miw:EER00_00670 or mpn:MPN321

10. 5-Formyltetrahydrofolate Cyclo-Ligase, EC 6.3.3.2
   5-Formyltetrahydrofolate + ATP => ADP + Phosphate + 5-10-Methenyltetrahydrofolate  (cytosol)
   Genes: mpn:MPN348

Genes: mpn:MPN017, miw:EER00_00670, mpn:MPN321, thef:E1B22_08265, mpn:MPN543, mpn:MPN348